One subsystem of Path2Models BMID000000142600, a genome-scale metabolic model of Bradyrhizobium oligotrophicum S58: 14 reactions and 14 genes.
The model assigns no subsystems; reactions are grouped by the KEGG pathway of their KEGG reaction, so a group may be only a fragment of its pathway. Arrows are two-way because the pipeline did not curate directions.

1. O3-acetyl-L-serine:hydrogen-sulfide 2-amino-2-carboxyethyltransferase, EC 2.5.1.47, 2.5.1.49, 2.5.1.65, 4.2.99.8
   acetate + L-cysteine zwitterion <-> O-acetyl-L-serine zwitterion + hydrogen sulfide  (intracellular)
   Genes: S58_RS19320 [S58_39500] or cysK [S58_40120]

2. acetyl-CoA:L-serine O-acetyltransferase, EC 2.3.1.30
   CoA + O-acetyl-L-serine zwitterion <-> acetyl-CoA(4-) + L-serine  (intracellular)
   Genes: cysE [S58_23140] or cysE [S58_46770] or S58_RS26640 [S58_54370]

3. O4-succinyl-L-homoserine:hydrogen sulfide S-(3-amino-3-carboxypropyl)transferase, EC 2.5.1.-, 2.5.1.48, 4.2.99.9
   O-succinyl-L-homoserinate(1-) + hydrogen sulfide <-> homocysteine zwitterion + succinate(2-)  (intracellular)
   Genes: S58_RS03400 [S58_06890]

4. Taurine, 2-oxoglutarate:O2 oxidoreductase (sulfite-forming), EC 1.14.11.17
   CO(2) + ammonioacetaldehyde + succinate(2-) + HSO(3)(-) <-> 2-oxoglutarate + taurine + dioxygen  (intracellular)
   Genes: S58_RS17670 [S58_36110]

5. hydrogen-sulfide:NADP+ oxidoreductase, EC 1.8.1.2, 1.8.2.2
   3 H2O + 3 NADP(+) + hydrogen sulfide <-> 3 H(+) + 3 NADPH + HSO(3)(-)  (intracellular)
   Genes: S58_RS05795 [S58_11740] or S58_RS10245 [S58_20880] or S58_RS18790 [S58_38400]

6. adenosine 3',5'-bisphosphate,sulfite:oxidized-thioredoxin oxidoreductase (3'-phosphoadenosine-5'-phosphosulfate -forming), EC 1.8.4.8
   H(+) + thioredoxin disulfide + adenosine 3',5'-bisphosphate + HSO(3)(-) <-> thioredoxin + 3'-phosphoadenosine-5'-phosphosulfate  (intracellular)
   Genes: S58_RS05805 [S58_11760]

7. ATP:adenylylsulfate 3'-phosphotransferase, EC 2.7.1.25
   H(+) + 3'-phosphoadenosine-5'-phosphosulfate + ADP <-> adenosine 5'-phosphosulfate + ATP  (intracellular)
   Genes: cysC [S58_03490] or cysC [S58_11700] or cysQ [S58_17030]

8. ATP:sulfate adenylyltransferase, EC 2.7.7.4
   H(+) + ATP + sulfate <-> diphosphate(3-) + adenosine 5'-phosphosulfate  (intracellular)
   Genes: cysC [S58_03490] or cysD [S58_03500] or cysC [S58_11700] or cysD [S58_11710]

9. 3'-Phospho-5'-adenylyl sulfate 3'-phosphohydrolase, EC 3.1.3.7
   H2O + 3'-phosphoadenosine-5'-phosphosulfate <-> adenosine 5'-phosphosulfate + phosphate  (intracellular)
   Genes: cysQ [S58_17030] or cysC [S58_03490] or cysC [S58_11700]

10. ADP:sulfate adenylyltransferase, EC 2.7.7.5
   H(+) + sulfate + ADP <-> adenosine 5'-phosphosulfate + phosphate  (intracellular)
   Genes: cysC [S58_03490] or cysD [S58_03500] or cysC [S58_11700] or cysD [S58_11710]

11. Adenylylsulfate sulfohydrolase, EC 3.6.2.1
   H2O + adenosine 5'-phosphosulfate <-> 2 H(+) + AMP + sulfate  (intracellular)
   Genes: cysC [S58_03490] or cysD [S58_03500] or cysC [S58_11700] or cysD [S58_11710]

12. Hydrogen-sulfide:ferredoxin oxidoreductase, EC 1.8.7.1
   8 H(+) + 3 reduced ferredoxin + HSO(3)(-) <-> 3 oxidized ferredoxin + 3 H2O + hydrogen sulfide  (intracellular)
   Genes: S58_RS05795 [S58_11740] or S58_RS10245 [S58_20880] or S58_RS18790 [S58_38400]

13. hydrogen-sulfide:acceptor oxidoreductase, EC 1.8.99.1
   3 H2O + hydrogen sulfide + an oxidized electron acceptor <-> 6 H(+) + AH2 + HSO(3)(-)  (intracellular)
   Genes: S58_RS05795 [S58_11740] or S58_RS10245 [S58_20880] or S58_RS18790 [S58_38400]

14. Succinyl-CoA:L-homoserine O-succinyltransferase, EC 2.3.1.46
   CoA + O-succinyl-L-homoserinate(1-) <-> L-homoserine zwitterion + succinyl-CoA(5-)  (intracellular)
   Genes: metA [S58_05640]

Subsystem: Sulfur metabolism